One subsystem of Path2Models BMID000000140288, a genome-scale metabolic model of Mesorhizobium sp. (strain BNC1): 6 reactions and 22 genes.
The model assigns no subsystems; reactions are grouped by the KEGG pathway of their KEGG reaction, so a group may be only a fragment of its pathway. Arrows are two-way because the pipeline did not curate directions.

reaction | equation | compartment | EC | gene rule | PMID
UDP-N-acetylmuramoyl-L-alanine:D-glutamate ligase(ADP-forming) | H(+) + ADP + phosphate + UDP-N-acetylmuramoyl-L-alanyl-D-glutamate(4-) <-> UDP-N-acetylmuramoyl-L-alaninate(3-) + ATP + D-glutamate | intracellular | 6.3.2.9 | Meso_2009 or MetaCyc_GI09_2043_MONOMER | -
glutamate racemase | L-glutamate <-> D-glutamate | intracellular | 5.1.1.3 | Meso_1269 or MetaCyc_GI09_1291_MONOMER | -
UDP-N-acetylmuramate:L-alanine ligase (ADP-forming) | H(+) + UDP-N-acetylmuramoyl-L-alaninate(3-) + ADP + phosphate <-> ATP + L-alanine zwitterion + UDP-N-acetyl-alpha-D-muramate | intracellular | 6.3.2.8 | Meso_2006 or MetaCyc_GI09_2040_MONOMER | -
L-Glutamine amidohydrolase | H2O + L-glutamine zwitterion <-> NH4(+) + L-glutamate | intracellular | 1.4.1.13, 1.4.7.1, 3.5.1.2, 3.5.1.38, 4.3.3.6, 6.3.5.4, 6.3.5.5 | Meso_0161 or Meso_1544 or Meso_1870 or MetaCyc_GI09_1033_MONOMER or MetaCyc_GI09_2507_MONOMER or MetaCyc_GI09_2932_MONOMER or MetaCyc_GI09_2120_MONOMER or MetaCyc_GI09_2132_MONOMER | -
L-glutamate:NAD+ oxidoreductase (deaminating) | H2O + NAD(+) + L-glutamate <-> H(+) + NADH(2-) + NH4(+) + 2-oxoglutarate | intracellular | 1.4.1.2, 1.4.1.3, 1.4.1.4 | Meso_3422 or Meso_2057 or Meso_2107 or Meso_2743 or Meso_2744 or Meso_3626 or MetaCyc_GI09_3482_MONOMER | -
L-Glutamate:NADP+ oxidoreductase (deaminating) | H2O + NADP(+) + L-glutamate <-> H(+) + NH4(+) + 2-oxoglutarate + NADPH | intracellular | 1.4.1.13, 1.4.1.2, 1.4.1.3, 1.4.1.4 | Meso_2057 or Meso_2107 or Meso_2743 or Meso_2744 or Meso_3422 or Meso_3626 or MetaCyc_GI09_2791_MONOMER | -

Genes: Meso_3422, Meso_2057, Meso_2107, Meso_2743, Meso_2744, Meso_3626, MetaCyc_GI09_3482_MONOMER, Meso_2006, MetaCyc_GI09_2040_MONOMER, Meso_2009, MetaCyc_GI09_2043_MONOMER, Meso_1269, MetaCyc_GI09_1291_MONOMER, Meso_0161, Meso_1544, Meso_1870, MetaCyc_GI09_1033_MONOMER, MetaCyc_GI09_2507_MONOMER, MetaCyc_GI09_2932_MONOMER, MetaCyc_GI09_2120_MONOMER, MetaCyc_GI09_2132_MONOMER, MetaCyc_GI09_2791_MONOMER

Subsystem: D-Glutamine and D-glutamate metabolism